One subsystem of AGORA2 Escherichia coli O104 H4 str 2009EL 2050, a genome-scale metabolic model of Escherichia coli O104 H4 str 2009EL 2050, version 2.01: 31 reactions and 32 genes.

1. Glucosyltransferase IV, reversible, EC 2.4.1.-
   hydrogenphosphate + Sucrose ⇌ D-Fructose + D-Glucose 1-phosphate  (cytosol)
   Genes: WP_000810500.1

2. 3-deoxy-D-manno-octulosonic-acid 8-phosphate synthease, reversible, EC 2.5.1.55
   D-Arabinose 5-phosphate + Water + Phosphoenolpyruvate ⇌ 3-Deoxy-D-manno-octulosonate 8-phosphate + hydrogenphosphate  (cytosol)
   Genes: O3M_RS15095

3. 3-deoxy-manno-octulosonate-8-phosphatase, EC 3.1.3.45
   Water + 3-Deoxy-D-manno-octulosonate 8-phosphate → 3-Deoxy-D-manno-2-octulosonate + hydrogenphosphate  (cytosol)
   Genes: O3M_RS03100

4. 3-deoxy-manno-octulosonate cytidylyltransferase, EC 2.7.7.38
   CTP + 3-Deoxy-D-manno-2-octulosonate → CMP-3-deoxy-D-manno-octulosonate + Diphosphate  (cytosol)
   Genes: (O3M_RS17415 or WP_000011590.1) or (O3M_RS13890 or O3M_RS21455 or WP_000922446.1)

5. 3-deoxy-D-manno-octulosonic acid transferase, EC 2.4.99.13
   CMP-3-deoxy-D-manno-octulosonate + KDO-lipid IV(A) ⇌ CMP + proton + KDO(2)-lipid IV(A)  (cytosol)

6. Endotoxin Synthesis (lauroyl transferase), EC 2.3.1.-
   Dodecanoyl-ACP (n-C12:0ACP) + KDO(2)-lipid IV(A) → acyl carrier protein + KDO(2)-lipid IV(A) with laurate  (cytosol)
   Genes: O3M_RS22930 or WP_000183365.1 or O3M_RS11030 or O3M_RS07790 or O3M_RS15825

7. Endotoxin Synthesis (myristoyl transferase), EC 2.3.1.-
   KDO(2)-lipid IV(A) with laurate + Myristoyl-ACP (n-C14:0ACP) → acyl carrier protein + KDO(2)-lipid (A)  (cytosol)

8. heptosyltransferase I (LPS core synthesis), EC 2.4.1.-
   ADP-L-glycero-D-manno-heptose + KDO(2)-lipid (A) → ADP + proton + heptosyl-kdo2-lipidA  (cytosol)
   Genes: O3M_RS00760

9. heptosyltransferase II (LPS core synthesis), EC 2.4.1.-
   ADP-L-glycero-D-manno-heptose + heptosyl-kdo2-lipidA → ADP + proton + heptosyl-heptosyl-kdo2-lipidA  (cytosol)
   Genes: O3M_RS00765

10. LPS heptose kinase I (LPS core synthesis), EC 2.7.1.166
   ATP + heptosyl-heptosyl-kdo2-lipidA → ADP + proton + phospho-heptosyl-heptosyl-kdo2-lipidA  (cytosol)
   Genes: O3M_RS00730

11. heptosyltransferase III (LPS core synthesis), EC 2.4.1.-
   ADP-L-glycero-D-manno-heptose + phospho-heptosyl-heptosyl-kdo2-lipidA → ADP + proton + heptosyl-phospho-heptosyl-heptosyl-kdo2-lipidA  (cytosol)
   Genes: O3M_RS00720

12. LPS heptose kinase II (LPS core synthesis), EC 2.7.1.167
   ATP + heptosyl-phospho-heptosyl-heptosyl-kdo2-lipidA → ADP + proton + phospho-heptosyl-phospho-heptosyl-heptosyl-kdo2-lipidA  (cytosol)
   Genes: O3M_RS00740

13. 3-deoxy-D-manno-octulosonic acid transferase III (LPS core biosynthesis), EC 2.4.99.12
   CMP-3-deoxy-D-manno-octulosonate + phospho-heptosyl-phospho-heptosyl-heptosyl-kdo2-lipidA → CMP + proton + kdo-phospho-heptosyl-phospho-heptosyl-heptosyl-kdo2-lipidA  (cytosol)

14. rhamnosyltransferase I (LPS core biosynthesis), EC 2.4.1.-
   dTDP-L-rhamnose + kdo-phospho-heptosyl-phospho-heptosyl-heptosyl-kdo2-lipidA → dTDP + proton + inner core oligosaccharide lipid A (E coli)  (cytosol)

15. glucosyltransferase I (LPS core synthesis), EC 2.4.1.-
   inner core oligosaccharide lipid A (E coli) + UDPglucose → glucosyl-inner core oligosaccharide lipid A + proton + UDP  (cytosol)
   Genes: O3M_RS00725

16. galactosyltransferase I (LPS core synthesis), EC 2.4.1.-
   glucosyl-inner core oligosaccharide lipid A + UDPglucose → galactosyl-glucosyl-inner core oligosaccharide lipid A + proton + UDP  (cytosol)

17. glucosyltransferase II (LPS core synthesis), EC 2.4.1.-
   galactosyl-glucosyl-inner core oligosaccharide lipid A + UDPglucose → glucosyl-galactosyl-glucosyl-inner core oligosaccharide lipid A + proton + UDP  (cytosol)
   Genes: O3M_RS00735

18. glucosyltransferase III (LPS core synthesis), EC 2.4.1.-
   glucosyl-galactosyl-glucosyl-inner core oligosaccharide lipid A + UDPglucose → glucosyl-glucosyl-galactosyl-glucosyl-inner core oligosaccharide lipid A + proton + UDP  (cytosol)

19. heptosyltransferase IV (LPS core synthesis), EC 2.4.1.56
   ADP-L-glycero-D-manno-heptose + glucosyl-glucosyl-galactosyl-glucosyl-inner core oligosaccharide lipid A → ADP + core oligosaccharide lipid A + proton  (cytosol)
   Genes: O3M_RS00750

20. 3-deoxy-D-manno-octulosonic acid transferase, EC 2.4.99.12
   CMP-3-deoxy-D-manno-octulosonate + 2,3,23-Tetrakis(beta-hydroxymyristoyl)-D-glucosaminyl-1,6-beta-D-glucosamine 1,4-bisphosphate → CMP + proton + KDO-lipid IV(A)  (cytosol)

21. sedoheptulose 7-phosphate isomerase (reversible), EC 5.3.1.-
   Sedoheptulose 7-phosphate ⇌ D-Glycero-D-manno-heptose 7-phosphate  (cytosol)

22. D-glycero-D-manno-heptose 7-phosphate kinase, EC 2.7.1.167, 2.7.7.70
   ATP + D-Glycero-D-manno-heptose 7-phosphate → ADP + D-Glycero-D-manno-heptose 1,7-bisphosphate + proton  (cytosol)

23. D-glycero-D-manno-heptose 1,7-bisphosphate phosphatase, EC 3.1.3.82, 3.1.3.83
   D-Glycero-D-manno-heptose 1,7-bisphosphate + Water → D-Glycero-D-manno-heptose 1-phosphate + hydrogenphosphate  (cytosol)
   Genes: O3M_RS21315 or WP_001299673.1

24. D-glycero-D-manno-hepose 1-phosphate adenyltransferase, EC 2.7.1.167, 2.7.7.70
   ATP + D-Glycero-D-manno-heptose 1-phosphate + proton → ADP-D-glycero-D-manno-heptose + Diphosphate  (cytosol)

25. ADP-D-glycero-D-manno-heptose epimerase, EC 5.1.3.20
   ADP-D-glycero-D-manno-heptose → ADP-L-glycero-D-manno-heptose  (cytosol)
   Genes: O3M_RS00770

26. dTDP-4-dehydrorhamnose reductase, reversible, EC 1.1.1.133
   dTDP-4-dehydro-6-deoxy-L-mannose(2-) + proton + Nicotinamide adenine dinucleotide phosphate - reduced ⇌ dTDP-L-rhamnose + Nicotinamide adenine dinucleotide phosphate  (cytosol)

27. UDP-3-O-acetylglucosamine deacetylase, EC 3.5.1.108
   Water + UDP-3-O-(3-hydroxytetradecanoyl)-N-acetylglucosamine → Acetate + UDP-3-O-(3-hydroxytetradecanoyl)-D-glucosamine  (cytosol)
   Genes: WP_000595482.1 or O3M_RS21845

28. UDP-3-O-(3-hydroxymyristoyl)glucosamine acyltransferase, EC 2.3.1.191
   (R)-3-Hydroxytetradecanoyl-[acyl-carrier protein] + UDP-3-O-(3-hydroxytetradecanoyl)-D-glucosamine → acyl carrier protein + proton + UDP-2,3-bis(3-hydroxytetradecanoyl)glucosamine  (cytosol)
   Genes: O3M_RS21435

29. Lipid A disaccaride synthase, EC 2.4.1.182
   2,3-Bis(3-hydroxytetradecanoyl)-beta-D-glucosaminyl 1-phosphate + UDP-2,3-bis(3-hydroxytetradecanoyl)glucosamine → proton + Lipid A Disaccharide + UDP  (cytosol)
   Genes: O3M_RS21420 or WP_000139667.1

30. Tetraacyldisaccharide 4kinase, EC 2.7.1.130
   ATP + Lipid A Disaccharide → ADP + proton + 2,3,23-Tetrakis(beta-hydroxymyristoyl)-D-glucosaminyl-1,6-beta-D-glucosamine 1,4-bisphosphate  (cytosol)
   Genes: O3M_RS17430 or WP_000570540.1

31. UDP-sugar hydrolase, EC 3.6.1.45
   Water + UDP-2,3-bis(3-hydroxytetradecanoyl)glucosamine → 2 proton + 2,3-Bis(3-hydroxytetradecanoyl)-beta-D-glucosaminyl 1-phosphate + UMP  (cytosol)
   Genes: O3M_RS19665

Genes: O3M_RS00770, O3M_RS22930, WP_000183365.1, O3M_RS11030, O3M_RS07790, O3M_RS15825, O3M_RS00725, O3M_RS00735, WP_000810500.1, O3M_RS21315, WP_001299673.1, O3M_RS00730, O3M_RS00740, O3M_RS00760, O3M_RS00765, O3M_RS00720, O3M_RS00750, O3M_RS17415, WP_000011590.1, O3M_RS13890, O3M_RS21455, WP_000922446.1, O3M_RS03100, O3M_RS15095, O3M_RS21420, WP_000139667.1, O3M_RS17430, WP_000570540.1, O3M_RS21435, WP_000595482.1, O3M_RS21845, O3M_RS19665

Subsystem: Lipopolysaccharide biosynthesis